# De Novo Triacylglycerol Biosynthesis TG(16:0/18:1(9Z)/22:0) (SMP0073982, PW074998)

Organism: Bos taurus
Category: Metabolic

## Reactions and transport
1. NADH + Dihydroxyacetone phosphate + Hydrogen Ion => NAD + Glycerol 3-phosphate; catalysed by Glycerol-3-phosphate dehydrogenase [NAD(+)], cytoplasmic (GPD1)
2. Palmityl-CoA + Glycerol 3-phosphate => Coenzyme A + LPA(16:0/0:0); catalysed by Dihydroxyacetone phosphate acyltransferase (GNPAT)
3. Transport: LPA(16:0/0:0) [Mitochondrial Outer Membrane] => LPA(16:0/0:0) [Endoplasmic Reticulum Membrane]
4. Oleoyl-CoA + LPA(16:0/0:0) => Coenzyme A + PA(16:0/18:1(9Z)); catalysed by 1-acyl-sn-glycerol-3-phosphate acyltransferase alpha (AGPAT1)
5. PA(16:0/18:1(9Z)) + Water => DG(16:0/18:1(9Z)/0:0) + Phosphate; catalysed by Lipin 1 (LPIN1)
6. DG(16:0/18:1(9Z)/0:0) + Docosanoyl-CoA => Coenzyme A + TG(16:0/18:1(9Z)/22:0); catalysed by Diacylglycerol O-acyltransferase 1 (DGAT1)

## Linked pathways
Glycolysis via Dihydroxyacetone phosphate

## Proteins
Glycerol-3-phosphate dehydrogenase [NAD(+)], cytoplasmic (GPD1, Q5EA88); Dihydroxyacetone phosphate acyltransferase (GNPAT, A4IF87); Lipin 1 (LPIN1, E1BPE8); Diacylglycerol O-acyltransferase 1 (DGAT1, Q8MK44); 1-acyl-sn-glycerol-3-phosphate acyltransferase alpha (AGPAT1, Q95JH2)

## Metabolites
Coenzyme A; DG(16:0/18:1(9Z)/0:0); Dihydroxyacetone phosphate; Docosanoyl-CoA; Glycerol 3-phosphate; Hydrogen Ion; LPA(16:0/0:0); NAD; NADH; Oleoyl-CoA; PA(16:0/18:1(9Z)); Palmityl-CoA; Phosphate; TG(16:0/18:1(9Z)/22:0); Water

## Description
A triglyceride (TG, triacylglycerol, TAG, or triacylglyceride) is an ester derived from glycerol and three fatty acids. Triglycerides are the main constituents of body fat in humans and other animals, as well as vegetable fat. They are also present in the blood to enable the bidirectional transference of adipose fat and blood glucose from the liver, and are a major component of human skin oils (Wikipedia). De novo biosynthesis of triglycerides is also known as the phosphatidic acid pathway, and it is mainly associated with the liver and adipose tissue. All membrane-localized enzymes are coloured dark green in the image. First, dihydroxyacetone phosphate (or glycerone phosphate) from glycolysis is used by the cytosolic enzyme glycerol-3-phosphate dehydrogenase [NAD(+)] to synthesize sn-glycerol 3-phosphate. Second, the mitochondrial outer membrane enzyme glycerol-3-phosphate acyltransferase esterifies an acyl-group to the sn-1 position of sn-glycerol 3-phosphate to form 1-acyl-sn-glycerol 3-phosphate (lysophosphatidic acid or LPA). The next three steps are localized to the endoplasmic reticulum membrane. The enzyme 1-acyl-sn-glycerol-3-phosphate acyltransferase converts LPA into phosphatidic acid (1,2-diacyl-sn-glycerol 3-phosphate) by esterifying an acyl-group to the sn-2 position of the glycerol backbone. Next, magnesium-dependent phosphatidate phosphatase catalyzes the conversion of phosphatidic acid into diacylglycerol. Last, the enzyme diacylglycerol O-acyltransferase synthesizes triacylglycerol from diacylglycerol and a fatty acyl-CoA.